Generic genome-scale metabolic model of Homo sapiens (vttresearch/Comp2GPR): bile acid biosynthesis, neutral pathway
Organism: Homo sapiens
5 reactions and 3 genes.
The model file names no subsystems; reactions are grouped by the subsystem or pathway that their identifiers have in BiGG, VMH, KEGG or MetaCyc, so a group may be only a fragment of its pathway.

reaction | equation | compartment | EC | gene rule | PMID
MAR01608: cytochrome P450 (5beta-cholestane-3alpha,7alpha,12alpha,26-tetrol) | 5beta-cholestane-3alpha,7alpha,12alpha,26-tetrol + NAD+ → 3alpha,7alpha,12alpha-trihydroxy-5beta-cholestan-26-al + H+ + NADH | cytosol | 1.14.15.15 | CYP27A1 | 1591235, 6338006
MAR01611: 3alpha,7alpha,12alpha-Trihydroxy-5beta-cholestan-26-al:NAD+ 26-oxidoreductase | 3alpha,7alpha,12alpha-trihydroxy-5beta-cholestan-26-al + H2O + NAD+ → 3alpha,7alpha,12alpha-trihydroxy-5beta-cholestanate + 2 H+ + NADH | cytosol | 1.14.15.15 | CYP27A1 | 1591235, 5723340, 5914340
MAR01803: cytochrome P450 (3alpha,7alpha,12alpha-trihydroxy-5beta-cholestan-26-al) | 3alpha,7alpha,12alpha-trihydroxy-5beta-cholestan-26-al + H+ + NADH ⇌ 5beta-cholestane-3alpha,7alpha,12alpha,27-tetraol + NAD+ | cytosol | 1.14.15.15 | CYP27A1 | 9660774
MAR01806: cytochrome P450 (3alpha,7alpha,12alpha-trihydroxy-5beta-cholestan-27-al) | 3alpha,7alpha,12alpha-trihydroxy-5beta-cholestan-27-al + H+ + NADH ⇌ 5beta-cholestane-3alpha,7alpha,12alpha,27-tetraol + NAD+ | mitochondria | 1.14.15.15 | CYP27A1 | 9660774
MAR03821: Aldehyde Dehydrogenase (NAD+) | 3alpha,7alpha,12alpha-trihydroxy-5beta-cholestanate + 2 H+ + NADH ⇌ 3alpha,7alpha,12alpha-trihydroxy-5beta-cholestan-27-al + H2O + NAD+ | endoplasmic reticulum | 1.2.1.3 | ALDH3A2 or ALDH3A1 | 1591235

Genes: CYP27A1, ALDH3A2, ALDH3A1